# beta-Alanine metabolism - Methanocaldococcus lauensis SG7
KEGG pathway mesg00410
Organism: Methanocaldococcus lauensis SG7 (Prokaryotes > Archaea > Methanobacteriota > Methanocaldococcus)
The steps and any description are KEGG's general ones. This genome's genes are matched to them by orthology.
Class: Metabolism > Metabolism of other amino acids

## Reactions
beta-Alanine => D-4'-Phosphopantothenate. ATP + (R)-4-Phosphopantoate + beta-Alanine <=> AMP + Diphosphate + D-4'-Phosphopantothenate (R09379, EC 6.3.2.36). Catalysed by 4-phosphopantoate---beta-alanine ligase: MLAUSG7_0446.
L-Aspartate => beta-Alanine. L-Aspartate <=> beta-Alanine + CO2 (R00489, EC 4.1.1.11). Catalysed by tyrosine decarboxylase / aspartate 1-decarboxylase: mfnA (MLAUSG7_1350).

## Compounds on the reference map, across all species
Acetyl-CoA; L-Aspartate; Malonyl-CoA; beta-Alanine; Propanoyl-CoA; Uracil; L-Histidine; 3-Oxopropanoate; Spermidine; 4-Aminobutanoate; Malonate; Carnosine; 5,6-Dihydrouracil; 4-Aminobutyraldehyde; Spermine; Propynoate; Pantothenate; Propenoyl-CoA; 1,3-Diaminopropane; 3-Hydroxypropanoate; N-Acetyl-beta-alanine; beta-Alanyl-N(pi)-methyl-L-histidine; beta-Alanyl-CoA; 3-Ureidopropionate; D-4'-Phosphopantothenate; Quinolinate; beta-Alanyl-L-arginine; beta-Alanyl-L-lysine; 3-Aminopropanal; 3-Hydroxypropionyl-CoA; beta-Nitropropanoate; 3-Aminopropiononitrile

## Related pathways
Pyrimidine metabolism; Alanine, aspartate and glutamate metabolism; Arginine and proline metabolism; Propanoate metabolism; Pantothenate and CoA biosynthesis
